Heme synthesis in Helicobacter pylori P12
Subsystem of AGORA2 Helicobacter pylori P12, a genome-scale metabolic model of Helicobacter pylori P12, version 2.01. It holds 8 reactions and 8 genes.
Reactions are grouped by the subsystem they have in other AGORA2 strains.

reaction | equation | compartment | EC | gene rule | PMID
Ferrochelatase, Cytosol | Fe2+ + Protoporphyrin => 2 proton + Protoheme | cytoplasm | - | HPP12_RS05305 | -
glutamate-1-semialdehyde aminotransferase | L-Glutamate 1-semialdehyde <=> 5-Amino-4-oxopentanoate | cytoplasm | 5.4.3.8 | HPP12_RS01580 | -
Porphobilinogen Synthase | 2 5-Amino-4-oxopentanoate => 2 Water + proton + Porphobilinogen | cytoplasm | 4.2.1.24 | HPP12_RS00835 | -
Hydroxymethylbilane Synthase | Water + 4 Porphobilinogen => Hydroxymethylbilane + 4 Ammonium | cytoplasm | 2.5.1.61, 4.3.1.8 | HPP12_RS01235 | -
Uroporphyrinogen-Iii Synthase | Hydroxymethylbilane => Water + Uroporphyrinogen III | cytoplasm | 4.2.1.75 | HPP12_RS06115 or WP_001207046.1 | -
Uroporphyrinogen Decarboxylase (Uroporphyrinogen Iii) | 4 proton + Uroporphyrinogen III => 4 Carbon dioxide + Coproporphyrinogen III | cytoplasm | 4.1.1.37 | HPP12_RS03135 | -
Coproporphyrinogen Oxidase (O2 Required) | Coproporphyrinogen III + 2 proton + O2 => 2 Carbon dioxide + 2 Water + Protoporphyrinogen IX | cytoplasm | 1.3.3.3 | HPP12_RS06125 | -
uroporphyrinogen decarboxylase (uroporphyrinogen I) | UroporphyrinogenI + 4 proton => 4 Carbon dioxide + Coproporphyrinogen I | cytoplasm | 4.1.1.37 | HPP12_RS03135 | -